AGORA2 Bacillus cereus BAG5X12 1: Fluorobenzoate degradation
Organism: Bacillus cereus BAG5X12 1
3 reactions and 1 gene.

reaction | equation | compartment | EC | gene rule | PMID
3-fluorocyclohexadiene-cis,cis-1,2-diol-1-carboxylate:NAD+oxidoreductase (decarboxylating) | 3-Fluorocyclohexadiene-cis,cis-1,2-diol-1-carboxylate + Nicotinamide adenine dinucleotide → 3-Fluorocatechol + Carbon dioxide + Nicotinamide adenine dinucleotide - reduced | cytosol | - | WP_001048430.1 | -
4-fluorocyclohexadiene-cis,cis-1,2-diol-1-carboxylate:NAD+oxidoreductase (decarboxylating) | 4-Fluorocyclohexadiene-cis,cis-1,2-diol-1-carboxylate + Nicotinamide adenine dinucleotide ⇌ 4-Fluorocatechol + Carbon dioxide + Nicotinamide adenine dinucleotide - reduced | cytosol | - | WP_001048430.1 | -
5-Fluorocyclohexadiene-cis,cis-1,2-diol-1-carboxylate:NAD+oxidoreductase (decarboxylating) | 5-Fluorocyclohexadiene-cis,cis-1,2-diol-1-carboxylate + Nicotinamide adenine dinucleotide ⇌ 4-Fluorocatechol + Carbon dioxide + Nicotinamide adenine dinucleotide - reduced | cytosol | - | WP_001048430.1 | -